# Cardiolipin Biosynthesis CL(22:5(4Z,7Z,10Z,13Z,16Z)/22:6(4Z,7Z,10Z,13Z,16Z,19Z)/18:2(9Z,12Z)/16:1(9Z)) (SMP0344412)

Organism: Mus musculus
Category: Metabolite Pathway / Metabolic

## Summary
Cardiolipin (CL) is an important component of the inner mitochondrial membrane where it constitutes about 20% of the total lipid composition. It is essential for the optimal function of numerous enzymes that are involved in mitochondrial energy metabolism (Wikipedia). Cardiolipin biosynthesis occurs mainly in the mitochondria, but there also exists an alternative synthesis route for CDP-diacylglycerol that takes place in the endoplasmic reticulum. This second route may supplement this pathway. All membrane-localized enzymes are coloured dark green in the image. First, dihydroxyacetone phosphate (or glycerone phosphate) from glycolysis is used by the cytosolic enzyme glycerol-3-phosphate dehydrogenase [NAD(+)] to synthesize sn-glycerol 3-phosphate. Second, the mitochondrial outer membrane enzyme glycerol-3-phosphate acyltransferase esterifies an acyl-group to the sn-1 position of sn-glycerol 3-phosphate to form 1-acyl-sn-glycerol 3-phosphate (lysophosphatidic acid or LPA). Third, the enzyme 1-acyl-sn-glycerol-3-phosphate acyltransferase converts LPA into phosphatidic acid (PA or 1,2-diacyl-sn-glycerol 3-phosphate) by esterifying an acyl-group to the sn-2 position of the glycerol backbone. PA is then transferred to the inner mitochondrial membrane to continue cardiolipin synthesis. Fourth, magnesium-dependent phosphatidate cytidylyltransferase catalyzes the conversion of PA into CDP-diacylglycerol. Fifth, CDP-diacylglycerol--glycerol-3-phosphate 3-phosphatidyltransferase synthesizes phosphatidylglycerophosphate (PGP). Sixth, phosphatidylglycerophosphatase and protein-tyrosine phosphatase dephosphorylates PGP to form phosphatidylglycerol (PG). Last, cardiolipin synthase catalyzes the synthesis of cardiolipin by transferring a phosphatidyl group from a second CDP-diacylglycerol to PG. It requires a divalent metal cation cofactor.

## Reactions among these elements
1. Dihydroxyacetone phosphate + NADH => Glycerol 3-phosphate + NAD; catalyst: Glycerol-3-phosphate dehydrogenase [NAD(+)], cytoplasmic (Gpd1)
2. Osbondoyl-CoA + Glycerol 3-phosphate => Coenzyme A + LysoPA(22:5(4Z,7Z,10Z,13Z,16Z)/0:0); catalyst: Glycerol-3-phosphate acyltransferase (Gpam)
3. LysoPA(22:5(4Z,7Z,10Z,13Z,16Z)/0:0) + Docosahexaenoyl-CoA => PA(22:5(4Z,7Z,10Z,13Z,16Z)/22:6(4Z,7Z,10Z,13Z,16Z,19Z)) + Coenzyme A; catalyst: 1-Acyl-sn-glycerol-3-phosphate acyltransferase epsilon (Agpat5)
4. Cytidine triphosphate + PA(22:5(4Z,7Z,10Z,13Z,16Z)/22:6(4Z,7Z,10Z,13Z,16Z,19Z)) => Pyrophosphate + CDP-DG(22:5(4Z,7Z,10Z,13Z,16Z)/22:6(4Z,7Z,10Z,13Z,16Z,19Z)); catalyst: Phosphatidate cytidylyltransferase 2 (Cds2)
5. CDP-DG(22:5(4Z,7Z,10Z,13Z,16Z)/22:6(4Z,7Z,10Z,13Z,16Z,19Z)) + Glycerol 3-phosphate => PGP(22:5(4Z,7Z,10Z,13Z,16Z)/22:6(4Z,7Z,10Z,13Z,16Z,19Z)) + Cytidine monophosphate; catalyst: CDP-diacylglycerol--glycerol-3-phosphate 3-phosphatidyltransferase, mitochondrial (Pgs1)

## Proteins
Glycerol-3-phosphate dehydrogenase [NAD(+)], cytoplasmic (Gpd1, P13707); Glycerol-3-phosphate dehydrogenase [NAD(+)], cytoplasmic (Gpd1, Q5DTS5); 1-Acyl-sn-glycerol-3-phosphate acyltransferase epsilon (Agpat5, Q9D1E8); 1-acyl-sn-glycerol-3-phosphate acyltransferase epsilon (Agpat5, Q8CGN6); Phosphatidate cytidylyltransferase 2 (Cds2, Q99L43); Phosphatidate cytidylyltransferase 2 (Cds2, Q6NSU1); CDP-diacylglycerol--glycerol-3-phosphate 3-phosphatidyltransferase, mitochondrial (Pgs1, Q8BHF7); CDP-diacylglycerol--glycerol-3-phosphate 3-phosphatidyltransferase, mitochondrial (Pgs1, Q8R4R7); Phosphatidylglycerophosphatase and protein-tyrosine phosphatase 1 (Ptpmt1, Q66GT5); Phosphatidylglycerophosphatase and protein-tyrosine phosphatase 1 (Ptpmt1, Q9D622); Glycerol-3-phosphate acyltransferase; Cardiolipin synthase

## Genes in the diagram
Gpam, Crls1

## Metabolites
CDP-DG(18:2(9Z,12Z)/16:1(9Z)); CDP-DG(22:5(4Z,7Z,10Z,13Z,16Z)/22:6(4Z,7Z,10Z,13Z,16Z,19Z)); Coenzyme A; Cytidine monophosphate; Cytidine triphosphate; Dihydroxyacetone phosphate; Docosahexaenoyl-CoA; Glycerol 3-phosphate; Hydrogen Ion; LysoPA(22:5(4Z,7Z,10Z,13Z,16Z)/0:0); NAD; NADH; Osbondoyl-CoA; PA(22:5(4Z,7Z,10Z,13Z,16Z)/22:6(4Z,7Z,10Z,13Z,16Z,19Z)); PG(16:0/16:0); PGP(22:5(4Z,7Z,10Z,13Z,16Z)/22:6(4Z,7Z,10Z,13Z,16Z,19Z)); Phosphate; Pyrophosphate; Water

## References
PMID 3027100, PMID 3755721, PMID 3015943, PMID 1721057, PMID 16682971, PMID 16141072